Generated by homology with MetaCyc database (JunGeng/Microbiota-D3): L-methionine biosynthesis IV (archaea)
Organism: Streptococcus gallolyticus subsp. gallolyticus DSM 16831
3 reactions and 3 genes.

- 5-METHYL-THF-GLU-N + L-homocysteine → L-methionine + H4PteGlun in the system. cob(I)alamin-dependent methionine synthase (EC 2.1.1.13), encoded by WP_077496990.1.
- ATP + L-aspartate → ADP + L-aspartyl-4-phosphate in the system. aspartate kinase;aspartokinase (EC 2.7.2.4), encoded by WP_077496214.1.
- L-aspartate 4-semialdehyde + NADP+ + phosphate ⇌ L-aspartyl-4-phosphate + NADPH + H+ in the system. aspartate semialdehyde dehydrogenase;aspartate-beta-semialdehyde dehydrogenase;aspartate-semialdehyde dehydrogenase (EC 1.2.1.11), encoded by WP_077496875.1.

Genes: WP_077496990.1, WP_077496214.1, WP_077496875.1